Lachnobacterium_bovis_NK4B19_[LacbovNK4B19_FD]-draft (thh32/MiMiC2): C4 photosynthetic carbon assimilation cycle, PEPCK type
Organism: Lachnobacterium bovis NK4B19
8 reactions and 2 genes.

reaction | equation | compartment | EC | gene rule | PMID
rxn00260_c0: L-Aspartate:2-oxoglutarate aminotransferase | 2-Oxoglutarate + L-Aspartate <=> L-Glutamate + Oxaloacetate | cytosol | 2.6.1.1 | scaffold00013_30490_31647 | -
rxn00493_c0: L-Phenylalanine:2-oxoglutarate aminotransferase | 2-Oxoglutarate + L-Phenylalanine <=> L-Glutamate + Phenylpyruvate | cytosol | 2.6.1.1, 2.6.1.57, 2.6.1.27 | scaffold00013_30490_31647 | -
rxn00527_c0: L-Tyrosine:2-oxoglutarate aminotransferase | 2-Oxoglutarate + L-Tyrosine <=> L-Glutamate + p-hydroxyphenylpyruvate | cytosol | 2.6.1.1 | scaffold00013_30490_31647 | -
rxn00647_c0: L-Cysteine:2-oxoglutarate aminotransferase | 2-Oxoglutarate + L-Cysteine <=> L-Glutamate + Mercaptopyruvate | cytosol | 2.6.1.1 | scaffold00013_30490_31647 | -
rxn01757_c0: L-Cysteate:2-oxoglutarate aminotransferase | 2-Oxoglutarate + L-Cysteate <=> L-Glutamate + 3-Sulfopyruvate | cytosol | 2.6.1.1 | scaffold00013_30490_31647 | -
rxn01906_c0: 3-Sulfino-L-alanine:2-oxoglutarate aminotransferase | 2-Oxoglutarate + 3-Sulfinoalanine <=> L-Glutamate + 3-Sulfinopyruvate | cytosol | 2.6.1.1 | scaffold00013_30490_31647 | -
rxn15507_c0: L-erythro-4-Hydroxyglutamate:2-oxoglutarate aminotransferase | 2-Oxoglutarate + (2S,4R)-2-amino-4-hydroxypentanedioate <=> L-Glutamate + (2R)-2-hydroxy-4-oxopentanedioate | cytosol | 2.6.1.1 | scaffold00013_30490_31647 | -
rxn00162_c0: oxaloacetate carboxy-lyase (pyruvate-forming) | H+ + Oxaloacetate => CO2 + Pyruvate | cytosol | 4.1.1.112, 4.1.1.3, 7.2.4.2 | scaffold00003_64660_66042 | -

Genes: scaffold00003_64660_66042, scaffold00013_30490_31647